Folate Metabolism in an organism or community that the file does not name
Subsystem of agita_genomic (mishakula-group/Dechloromonas_agitata_GSM), a genome-scale metabolic model of an organism or community that the file does not name. It holds 9 reactions and 11 genes.
The model file names no subsystems; reactions are grouped by the subsystem or pathway that their identifiers have in BiGG, VMH, KEGG or MetaCyc, so a group may be only a fragment of its pathway.

1. glycolaldehyde:NAD+ oxidoreductase (agitata_GCALDD_agitata_c), EC 1.2.1.21
   Glycolaldehyde0 [agitata_c] + H2O0 [agitata_c] + NAD0 [agitata_c] + 0.01 agitata_GCALDD_agitata_c upper bound [fraction_reaction] <=> Glycolate0 [agitata_c] + 2 H+0 [agitata_c] + NADH0 [agitata_c] + 0.01 agitata_GCALDD_agitata_c lower bound [fraction_reaction]
   Genes: agitata_NZ_KI912532_1_1338042_1336603 or agitata_NZ_KI912532_1_1972421_1970919

2. 5,10-Methenyltetrahydrofolate 5-hydrolase (decyclizing) (agitata_MTHFC_agitata_c), EC 3.5.4.9
   H2O0 [agitata_c] + 5-10-Methenyltetrahydrofolate0 [agitata_c] + 0.01 agitata_MTHFC_agitata_c upper bound [fraction_reaction] <=> 10-Formyltetrahydrofolate0 [agitata_c] + H+0 [agitata_c] + 0.01 agitata_MTHFC_agitata_c lower bound [fraction_reaction]
   Genes: agitata_NZ_KI912532_1_446050_445202

3. 10-Formyltetrahydrofolate amidohydrolase (agitata_FTHFD_agitata_c), EC 3.5.1.10
   10-Formyltetrahydrofolate0 [agitata_c] + H2O0 [agitata_c] + 0.01 agitata_FTHFD_agitata_c upper bound [fraction_reaction] => Formate0 [agitata_c] + H+0 [agitata_c] + Tetrahydrofolate0 [agitata_c]
   Genes: agitata_NZ_KI912532_1_820692_821513

4. Formate:tetrahydrofolate ligase (ADP-forming) (agitata_FTHFLi_agitata_c), EC 6.3.4.3
   ATP0 [agitata_c] + Formate0 [agitata_c] + Tetrahydrofolate0 [agitata_c] + 0.01 agitata_FTHFLi_agitata_c upper bound [fraction_reaction] => 10-Formyltetrahydrofolate0 [agitata_c] + ADP0 [agitata_c] + Phosphate0 [agitata_c]

5. S-Aminomethyldihydrolipoylprotein:(6S)-tetrahydrofolate aminomethyltransferase (ammonia-forming) (agitata_FOMETRi_agitata_c), EC 2.1.2.10
   H2O0 [agitata_c] + 5-10-Methenyltetrahydrofolate0 [agitata_c] + 0.01 agitata_FOMETRi_agitata_c upper bound [fraction_reaction] <=> 5-Formyltetrahydrofolate0 [agitata_c] + H+0 [agitata_c] + 0.01 agitata_FOMETRi_agitata_c lower bound [fraction_reaction]
   Genes: agitata_NZ_KI912532_1_2405284_2404199

6. glycine synthase (agitata_GLYCL_agitata_c), EC 1.4.4.2
   Glycine0 [agitata_c] + NAD0 [agitata_c] + Tetrahydrofolate0 [agitata_c] + 0.01 agitata_GLYCL_agitata_c upper bound [fraction_reaction] => CO20 [agitata_c] + 5-10-Methylenetetrahydrofolate0 [agitata_c] + NADH0 [agitata_c] + NH30 [agitata_c]
   Genes: agitata_NZ_KI912532_1_2403651_2400784 or agitata_NZ_KI912532_1_2245045_2246496 or agitata_NZ_KI912532_1_2405284_2404199 or agitata_NZ_KI912532_1_454622_456052

7. 5,10-methylenetetrahydrofolate:NADP+ oxidoreductase (agitata_MTHFD_agitata_c), EC 1.5.1.5
   5-10-Methylenetetrahydrofolate0 [agitata_c] + NADP0 [agitata_c] + 0.01 agitata_MTHFD_agitata_c upper bound [fraction_reaction] <=> 5-10-Methenyltetrahydrofolate0 [agitata_c] + NADPH0 [agitata_c] + 0.01 agitata_MTHFD_agitata_c lower bound [fraction_reaction]
   Genes: agitata_NZ_KI912532_1_446050_445202

8. dihydrofolate:NADP+ oxidoreductase (agitata_DHFOR2_agitata_c), EC 1.5.1.3, 1.5.1.4
   Dihydrofolate0 + NADP0 => Folate0 + H+0 + NADPH0  (agitata_c)
   Genes: agitata_NZ_KI912532_1_1502968_1502504 Closed in the default model.

9. 5,10-methylenetetrahydrofolate:NADP+ oxidoreductase (album_rxn00907_album_c), EC 1.5.1.15, 1.5.1.5
   0.01 album_rxn00907_album_c upper bound [fraction_reaction] + NADP [album_c] + 5-10-Methylenetetrahydrofolate [album_c] <=> 0.01 album_rxn00907_album_c lower bound [fraction_reaction] + NADPH [album_c] + 5-10-Methenyltetrahydrofolate [album_c]
   Genes: album_Malb_1692 or album_Malb_1272